One subsystem of AGORA 1.03 Klebsiella pneumoniae pneumoniae MGH78578, a genome-scale metabolic model of Klebsiella pneumoniae pneumoniae MGH78578: 14 reactions and 11 genes.

reaction | equation | compartment | EC | gene rule | PMID
3-Hydroxyphenylacetate,NADH:oxygen oxidoreductase (3-hydroxylating) | 3-Hydroxyphenylacetate + H+ + NADH + O2 => (3,4-dihydroxyphenyl)acetate + H2O + NAD+ | cytosol | - | 272620.3.peg.4793 | -
3,4-dihydroxyphenylacetate 2,3-dioxygenase | (3,4-dihydroxyphenyl)acetate + O2 => 5-Carboxymethyl-2-hydroxymuconate semialdehyde + H+ | cytosol | 1.13.11.15 | 272620.3.peg.4799 | -
4 carboxy 2 hydroxymuconate 6 semialdehyde dehydrogenase | 5-Carboxymethyl-2-hydroxymuconate semialdehyde + H2O + NAD+ => 5-Carboxymethyl-2-hydroxymuconate + 2 H+ + NADH | cytosol | - | 272620.3.peg.4800 | -
5 carboxymethyl 2 hydroxymuconate delta isomerase | 5-Carboxymethyl-2-hydroxymuconate <=> 5-Carboxy-2-oxohept-3-enedioate | cytosol | - | 272620.3.peg.4798 | -
5 carboxy 2 oxohept 3 enedioate decarboxylation | 5-Carboxy-2-oxohept-3-enedioate + H+ => 2-Hydroxyhepta-2-4-dienedioate + CO2 | cytosol | - | 272620.3.peg.4801 and 272620.3.peg.4802 | -
2-hydroxyhepta-2,4-diene-1,7-dioate isomerase | 2-Hydroxyhepta-2-4-dienedioate <=> 2-Oxohept-3-ene-1,7-dioate | cytosol | - | 272620.3.peg.4801 and 272620.3.peg.4802 | -
2-oxo-hept-3-ene-1,7-dioate hydratase | 2-Oxohept-3-ene-1,7-dioate + H2O => 2,4-Dihydroxyhept-2-enedioate | cytosol | 4.2.1.- | 272620.3.peg.4797 | -
2,4-dihydroxyhept-2-ene-1,7-dioic acid aldolase | 2,4-Dihydroxyhept-2-enedioate => pyruvate + Succinic semialdehyde | cytosol | 4.1.2, 4.1.2.52 | 272620.3.peg.4796 | -
4-hydroxyphenylacetate,nadh[c]:oxygen oxidoreductase (3-hydroxylating) | 4-hydroxyphenylacetate + H+ + NADH + O2 => (3,4-dihydroxyphenyl)acetate + H2O + NAD+ | cytosol | - | 272620.3.peg.4793 | -
Arogenate dehydrogenase (NAD+) | L-Arogenate + NAD+ <=> CO2 + NADH + L-tyrosine | cytosol | - | 272620.3.peg.2927 | -
Tyrosine Transaminase | 2-Oxoglutarate + L-tyrosine <=> 3-(4-hydroxyphenyl)pyruvate + L-glutamate(1-) | cytosol | 2.6.1.1, 2.6.1.5, 2.6.1.57 | 272620.9.peg.2501 | -
prephenate dehydrogenase | NAD+ + Prephenate => 3-(4-hydroxyphenyl)pyruvate + CO2 + NADH | cytosol | 1.3.1.12 | 272620.3.peg.2927 | -
PrephenateNADP+ oxidoreductase(decarboxylating) | NADP+ + Prephenate => 3-(4-hydroxyphenyl)pyruvate + CO2 + NADPH | cytosol | 1.3.1.13 | 272620.3.peg.2927 | -
Tyramine:Oxygen Oxidoreductase (Deaminating) (Flavin-Containing) (Cytosol) | H2O + O2 + tyraminium => (4-hydroxyphenyl)acetaldehyde + Hydrogen peroxide + Ammonium | cytosol | 1.4.3.21, 1.4.3.22, 1.4.3.4 | 272620.3.peg.1470 | -

Genes: 272620.3.peg.4793, 272620.3.peg.4800, 272620.3.peg.4801, 272620.3.peg.4802, 272620.3.peg.4798, 272620.3.peg.4796, 272620.3.peg.4799, 272620.3.peg.2927, 272620.3.peg.4797, 272620.3.peg.1470, 272620.9.peg.2501

Subsystem: Tyrosine metabolism